Valine, leucine, and isoleucine metabolism in Lachnoclostridium nov ERR2230092
Subsystem of AGORA2 Lachnoclostridium nov ERR2230092, a genome-scale metabolic model of Lachnoclostridium nov ERR2230092, version 2.01. It holds 19 reactions and 10 genes.
Reactions are grouped by the subsystem they have in other AGORA2 strains.

1. (R)-2,3-Dihydroxy-3-methylpentanoate:NADP+ oxidoreductase, EC 1.1.1.86
   (R)-2,3-Dihydroxy-3-methylpentanoate + Nicotinamide adenine dinucleotide phosphate <=> (R)-3-Hydroxy-3-methyl-2-oxopentanoate + proton + Nicotinamide adenine dinucleotide phosphate - reduced  (cytoplasm)
   Genes: ERR2230092.contigs.RAST.CDS.4008

2. (S)-2-Aceto-2-hydroxybutanoate isomerase, EC 1.1.1.86, 5.4.99.3
   (S)-2-Aceto-2-hydroxybutanoate <=> (R)-3-Hydroxy-3-methyl-2-oxopentanoate  (cytoplasm)
   Genes: ERR2230092.contigs.RAST.CDS.4008

3. dihydroxy-acid dehydratase (2,3-dihydroxy-3-methylbutanoate), EC 4.2.1.9
   (R)-2,3-Dihydroxy-3-methylbutanoate => 3-methyl-2-oxobutanoate + Water  (cytoplasm)
   Genes: ERR2230092.contigs.RAST.CDS.1704 or ERR2230092.contigs.RAST.CDS.1863

4. 3-methyl-2-oxobutanoate synthase, EC 2.3.3.13, 4.1.3.12
   3-Carboxy-3-hydroxy-4-methylpentanoate + Coenzyme A + proton <=> 3-methyl-2-oxobutanoate + Acetyl-CoA + Water  (cytoplasm)
   Genes: ERR2230092.contigs.RAST.CDS.3761

5. Valine Transaminase, EC 2.6.1.42, 2.6.1.6
   2-Oxoglutarate + L-valine <=> 3-methyl-2-oxobutanoate + L-glutamate  (cytoplasm)
   Genes: ERR2230092.contigs.RAST.CDS.221

6. Isoleucine Transaminase, EC 2.6.1.42
   2-Oxoglutarate + L-isoleucine <=> 3-methyl-2-oxopentanoate + L-glutamate  (cytoplasm)
   Genes: ERR2230092.contigs.RAST.CDS.221

7. 2-oxoisovalerate dehydrogenase (acylating; 3-methyl-2-oxopentanoate), EC 1.2.1.25
   3-methyl-2-oxopentanoate + Coenzyme A + Nicotinamide adenine dinucleotide => 2-methylbutanoyl-CoA(4-) + Carbon dioxide + Nicotinamide adenine dinucleotide - reduced  (cytoplasm)

8. Leucine Transaminase, EC 2.6.1.42, 2.6.1.6, 2.6.1.67
   2-Oxoglutarate + L-leucine <=> 4-methyl-2-oxopentanoate + L-glutamate  (cytoplasm)
   Genes: ERR2230092.contigs.RAST.CDS.221

9. 2-oxoisovalerate dehydrogenase (acylating; 4-methyl-2-oxopentaoate), EC 1.2.1.25
   4-methyl-2-oxopentanoate + Coenzyme A + Nicotinamide adenine dinucleotide <=> Carbon dioxide + Isovaleryl-CoA + Nicotinamide adenine dinucleotide - reduced  (cytoplasm)

10. Dihydroxy-acid dehydratase (2,3-dihydroxy-3-methylpentanoate), EC 4.2.1.9
   (R)-2,3-Dihydroxy-3-methylpentanoate => 3-methyl-2-oxopentanoate + Water  (cytoplasm)
   Genes: ERR2230092.contigs.RAST.CDS.1704 or ERR2230092.contigs.RAST.CDS.1863

11. 3-isopropylmalate dehydrogenase (EC 1.1.1.85)
   3-Carboxy-2-hydroxy-4-methylpentanoate + Nicotinamide adenine dinucleotide <=> 3-Carboxy-4-methyl-2-oxopentanoate + proton + Nicotinamide adenine dinucleotide - reduced  (cytoplasm)
   Genes: ERR2230092.contigs.RAST.CDS.1705

12. 3-isopropylmalate dehydratase, EC 4.2.1.33
   3-Carboxy-2-hydroxy-4-methylpentanoate <=> 2-Isopropylmaleate + Water  (cytoplasm)
   Genes: ERR2230092.contigs.RAST.CDS.4006 or ERR2230092.contigs.RAST.CDS.4007 or (ERR2230092.contigs.RAST.CDS.4006 and ERR2230092.contigs.RAST.CDS.4007)

13. 2-isopropylmalate hydratase, EC 4.2.1.33
   2-Isopropylmaleate + Water <=> 3-Carboxy-3-hydroxy-4-methylpentanoate  (cytoplasm)
   Genes: ERR2230092.contigs.RAST.CDS.4006 or ERR2230092.contigs.RAST.CDS.4007 or (ERR2230092.contigs.RAST.CDS.4007 and ERR2230092.contigs.RAST.CDS.4006)

14. ketol-acid reductoisomerase (2,3-dihydroxy-3-methylbutanoate), EC 1.1.1.86
   (R)-2,3-Dihydroxy-3-methylbutanoate + Nicotinamide adenine dinucleotide phosphate <=> (S)-2-Acetolactate + proton + Nicotinamide adenine dinucleotide phosphate - reduced  (cytoplasm)
   Genes: ERR2230092.contigs.RAST.CDS.4008

15. 2-Acetolactate pyruvate-lyase (carboxylating), EC 2.2.1.6
   (S)-2-Acetolactate + Thiamine diphosphate <=> Hydroxy ethyl Thiamin diphosphate + Pyruvate  (cytoplasm)
   Genes: ERR2230092.contigs.RAST.CDS.4010 and ERR2230092.contigs.RAST.CDS.1703

16. (S)-2-Aceto-2-hydroxybutanoate pyruvate-lyase (carboxylating), EC 2.2.1.6
   2-Oxobutanoate + Hydroxy ethyl Thiamin diphosphate <=> (S)-2-Aceto-2-hydroxybutanoate + Thiamine diphosphate  (cytoplasm)
   Genes: ERR2230092.contigs.RAST.CDS.4010 and ERR2230092.contigs.RAST.CDS.1703

17. pyruvatethiamin diphosphate acetaldehydetransferase, EC 2.2.1.6
   proton + Pyruvate + Thiamine diphosphate => Carbon dioxide + Hydroxy ethyl Thiamin diphosphate  (cytoplasm)
   Genes: ERR2230092.contigs.RAST.CDS.1703 and ERR2230092.contigs.RAST.CDS.4010

18. (S)-2-Acetolactate isomerase, EC 5.4.99.3, 1.1.1.86
   (S)-2-Acetolactate <=> 2-Oxo-3-hydroxyisovalerate  (cytoplasm)
   Genes: ERR2230092.contigs.RAST.CDS.4008

19. ketol-acid reductoisomerase (2,3-dihydroxy-3-methylbutanoate), EC 1.1.1.86
   (R)-2,3-Dihydroxy-3-methylbutanoate + Nicotinamide adenine dinucleotide phosphate <=> 2-Oxo-3-hydroxyisovalerate + proton + Nicotinamide adenine dinucleotide phosphate - reduced  (cytoplasm)
   Genes: ERR2230092.contigs.RAST.CDS.4008

Genes: ERR2230092.contigs.RAST.CDS.4008, ERR2230092.contigs.RAST.CDS.3761, ERR2230092.contigs.RAST.CDS.4010, ERR2230092.contigs.RAST.CDS.1703, ERR2230092.contigs.RAST.CDS.1704, ERR2230092.contigs.RAST.CDS.1863, ERR2230092.contigs.RAST.CDS.221, ERR2230092.contigs.RAST.CDS.1705, ERR2230092.contigs.RAST.CDS.4006, ERR2230092.contigs.RAST.CDS.4007